modelBMS (matthiaskoenig/cyfluxviz-toolbox): genome-scale metabolic model of Escherichia coli str. K-12 substr. MG1655
File modelBMS.xml in the GitHub repository matthiaskoenig/cyfluxviz-toolbox.

The model has 2388 reactions, 1672 metabolites and 1267 genes. Metabolites by compartment: cytoplasm 953, periplasm 419, extracellular 300.

Subsystems (reactions, genes):
- Exchange: 307, 0
- Transport, Inner Membrane: 306, 232
- Transport, Outer Membrane Porin: 246, 4
- Glycerophospholipid Metabolism: 225, 20
- Alternate Carbon Metabolism: 184, 163
- Cofactor and Prosthetic Group Biosynthesis: 162, 139
- Cell Envelope Biosynthesis: 134, 53
- Nucleotide Salvage Pathway: 131, 67
- Inorganic Ion Transport and Metabolism: 105, 74
- Lipopolysaccharide Biosynthesis / Recycling: 68, 47
- Oxidative Phosphorylation: 52, 94
- Arginine and Proline Metabolism: 44, 39
- Membrane Lipid Metabolism: 42, 15
- Transport, Outer Membrane: 39, 25
- Murein Recycling: 38, 28
- Unassigned: 24, 32
- Purine and Pyrimidine Biosynthesis: 24, 22
- Tyrosine, Tryptophan, and Phenylalanine Metabolism: 22, 24
- Glycolysis/Gluconeogenesis: 22, 32
- tRNA Charging: 20, 22
- Threonine and Lysine Metabolism: 18, 19
- Valine, Leucine, and Isoleucine Metabolism: 15, 16
- Murein Biosynthesis: 15, 9
- Methionine Metabolism: 14, 14
- Glycine and Serine Metabolism: 14, 15
- Nitrogen Metabolism: 13, 16
- Citric Acid Cycle: 13, 22
- Cysteine Metabolism: 13, 24
- Alanine and Aspartate Metabolism: 10, 11
- Histidine Metabolism: 10, 9
- Pentose Phosphate Pathway: 10, 13
- Pyruvate Metabolism: 9, 36
- Methylglyoxal Metabolism: 8, 8
- Anaplerotic Reactions: 8, 10
- Folate Metabolism: 6, 8
- Glutamate Metabolism: 4, 7
- Glyoxylate Metabolism: 4, 4
- Glutamate metabolism: 2, 4
- tRNA charging: 2, 2
- Transport Outer Membrane Porin: 2, 5
- Trasnport: 2, 0
- Objective Function: 1, 0

Biomass reaction E. coli biomass objective function (iAF1260) - core - with 59.81 GAM estimate: 59.984 ATP [cytoplasm] + 54.462 H2O [cytoplasm] + 0.02233 phosphatidylethanolamine (dihexadecanoyl, n-C16:0) [cytoplasm] + 0.02632 phosphatidylethanolamine (dihexadec-9enoyl, n-C16:1) [cytoplasm] + 0.001831 Nicotinamide adenine dinucleotide [cytoplasm] + 0.000447 Nicotinamide adenine dinucleotide phosphate [cytoplasm] + 0.011843 Ammonium [cytoplasm] + 0.2632 L-Glutamate [cytoplasm] + 0.000576 Coenzyme A [cytoplasm] + 0.2151 GTP [cytoplasm] + 0.000223 Flavin adenine dinucleotide oxidized [cytoplasm] + 0.000223 S-Adenosyl-L-methionine [cytoplasm] + 0.2632 L-Glutamine [cytoplasm] + 0.2411 L-Aspartate [cytoplasm] + 0.000223 10-Formyltetrahydrofolate [cytoplasm] + 0.000223 5,6,7,8-Tetrahydrofolate [cytoplasm] + 0.5137 L-Alanine [cytoplasm] + 0.000223 Pyridoxal 5'-phosphate [cytoplasm] + 0.04148 phosphatidylethanolamine (dihexadecanoyl, n-C16:0) [periplasm] + 0.09158 L-Cysteine [cytoplasm] + 0.6126 Glycine [cytoplasm] + 0.2211 L-Proline [cytoplasm] + 0.007106 Fe2+ [cytoplasm] + 0.000223 Riboflavin [cytoplasm] + 0.2958 L-Arginine [cytoplasm] + 0.2411 L-Asparagine [cytoplasm] + 0.1537 L-Methionine [cytoplasm] + 0.004737 Calcium [cytoplasm] + 0.3432 L-Lysine [cytoplasm] + 0.004737 Chloride [cytoplasm] + 0.003158 Co2+ [cytoplasm] + 0.1441 UTP [cytoplasm] + 0.1335 CTP [cytoplasm] + 0.003158 Cu2+ [cytoplasm] + 0.02617 dATP [cytoplasm] + 0.02702 dCTP [cytoplasm] + 0.2158 L-Serine [cytoplasm] + 0.007106 Fe3+ [cytoplasm] + 0.01945 KDO(2)-lipid IV(A) [extracellular] + 0.000223 Protoheme [cytoplasm] + 0.02617 dTTP [cytoplasm] + 0.000223 5,10-Methylenetetrahydrofolate [cytoplasm] + 0.003948 Sulfate [cytoplasm] + 0.09474 L-Histidine [cytoplasm] + 0.2905 L-Isoleucine [cytoplasm] + 0.1776 potassium [cytoplasm] + 0.4505 L-Leucine [cytoplasm] + 0.01389 two disacharide linked murein units, pentapeptide crosslinked tetrapeptide (A2pm->D-ala) (middle of chain) [periplasm] + 0.007895 magnesium [cytoplasm] + 0.003158 Mn2+ [cytoplasm] + 0.003158 Molybdate [cytoplasm] + 5.5e-05 Undecaprenyl diphosphate [cytoplasm] + 0.05684 L-Tryptophan [cytoplasm] + 0.02702 dGTP [cytoplasm] + 0.000223 2-Octaprenyl-6-hydroxyphenol [cytoplasm] + 0.000223 Thiamine diphosphate [cytoplasm] + 0.04889 phosphatidylethanolamine (dihexadec-9enoyl, n-C16:1) [periplasm] + 0.1759 L-Phenylalanine [cytoplasm] + 0.000223 Siroheme [cytoplasm] + 0.2537 L-Threonine [cytoplasm] + 0.1379 L-Tyrosine [cytoplasm] + 0.4232 L-Valine [cytoplasm] + 0.003158 Zinc [cytoplasm] => 59.81 ADP [cytoplasm] + 59.81 H+ [cytoplasm] + 59.806 Phosphate [cytoplasm] + 0.7739 Diphosphate [cytoplasm]